AGORA2 Leuconostoc mesenteroides ERR2221167, a genome-scale metabolic model of Leuconostoc mesenteroides ERR2221167: subsystems with one or two reactions
Reactions are grouped by the subsystem they have in other AGORA2 strains.

1. 4-oxalocrotonate tautomerase, EC 5.3.2.6
   2-Hydroxymuconate ⇌ 4-Oxalocrotonate  (cytoplasm)
   Genes: ERR2221167.contigs.RAST.CDS.1571
Subsystem: Benzoate degradation

1. Acetyl Coenzyme A Acp Transacylase, EC 2.3.1.38
   acyl carrier protein + Acetyl-CoA ⇌ Acetyl-ACP + CoA  (cytoplasm)
   Genes: ERR2221167.contigs.RAST.CDS.1128 and (ERR2221167.contigs.RAST.CDS.1133 or ERR2221167.contigs.RAST.CDS.1120)
2. Malonyl Coenzyme A-Acp Transacylase, EC 2.3.1.85
   acyl carrier protein + Malonyl-CoA ⇌ CoA + Malonyl-[acyl-carrier protein]  (cytoplasm)
   Genes: ERR2221167.contigs.RAST.CDS.1130
Subsystem: Fatty acid oxidation

1. L-ascorbate 6-phosphate lactonase, EC 3.1.1.-
   L-ascorbate-6-phosphate + H2O → 3-keto-L-gulonate-6-phosphate + H+  (cytoplasm)
   Genes: ERR2221167.contigs.RAST.CDS.1298
Subsystem: Ascorbate and aldarate metabolism

1. Acylamide aminohydrolase, EC 3.5.1.4
   Benzamide + H2O → benzoate + Ammonium  (cytoplasm)
   Genes: ERR2221167.contigs.RAST.CDS.1207
Subsystem: Aminobenzoate degradation

1. NG,NG-Dimethyl-L-arginine dimethylamidohydrolase, EC 3.5.3.18
   NG,NG-Dimethyl-L-arginine + H2O ⇌ L-citrulline + Dimethylamine  (cytoplasm)
   Genes: ERR2221167.contigs.RAST.CDS.1750
2. Peptide-methionine thioredoxin-disulfide S-oxidoreductase
   H2O + Peptide-L-methionine + Oxidized thioredoxin ⇌ Peptide-L-methionine (R)-S-oxide + Reduced thioredoxin  (cytoplasm)
   Genes: ERR2221167.contigs.RAST.CDS.746 or ERR2221167.contigs.RAST.CDS.45
Subsystem: Others

1. Glucose-1-Phosphate Thymidylyltransferase, EC 2.7.7.24
   dTTP + D-Glucose 1-phosphate + H+ → dTDP-glucose(2-) + Diphosphate  (cytoplasm)
   Genes: ERR2221167.contigs.RAST.CDS.1890
2. DTDPglucose 4, 6-Dehydratase, EC 4.2.1.46
   dTDP-glucose(2-) → dTDP-4-dehydro-6-deoxy-alpha-D-glucose(2-) + H2O  (cytoplasm)
   Genes: ERR2221167.contigs.RAST.CDS.1892
Subsystem: Nucleotide sugar metabolism

1. glutamyl-tRNA reductase, EC 1.2.1.70
   L-Glutamyl-tRNA(Glu) + H+ + NADPH → L-Glutamate 1-semialdehyde + NADP+ + tRNA (Glu)  (cytoplasm)
2. Glutamyl-tRNA synthetase, EC 6.1.1.17
   ATP + L-glutamate + tRNA (Glu) → AMP + L-Glutamyl-tRNA(Glu) + Diphosphate  (cytoplasm)
   Genes: ERR2221167.contigs.RAST.CDS.832
Subsystem: tRNA Charging

1. Carboxylic Acid Dissociation, EC 4.2.1.1
   CO2 + H2O ⇌ H+ + Bicarbonate  (cytoplasm)
Subsystem: Miscellaneous

1. isochorismatase, EC 3.3.2.1
   H2O + Isochorismate → 2,3-Dihydro-2,3-dihydroxybenzoate + Pyruvate  (cytoplasm)
   Genes: ERR2221167.contigs.RAST.CDS.1078
Subsystem: Biosynthesis of siderophore group nonribosomal peptides

1. Inorganic Diphosphatase, EC 3.6.1.1
   H2O + Diphosphate → H+ + 2 phosphate  (cytoplasm)
   Genes: ERR2221167.contigs.RAST.CDS.1950
Subsystem: Oxidative phosphorylation

1. RE1944, EC 2.3.1.65
   ATP + Lipoate ⇌ lipoyl-AMP(1-) + Diphosphate  (cytoplasm)
   Genes: ERR2221167.contigs.RAST.CDS.1666
Subsystem: Lipoate metabolism

1. hydrogen peroxide reductase (thioredoxin), EC 1.11.1.7
   Hydrogen peroxide + Reduced thioredoxin → 2 H2O + Oxidized thioredoxin  (cytoplasm)
   Genes: ERR2221167.contigs.RAST.CDS.878 or ERR2221167.contigs.RAST.CDS.758 or ERR2221167.contigs.RAST.CDS.14
Subsystem: ROS detoxification

1. Thioredoxin reductase (EC 1.8.1.9)
   H+ + NADPH + Oxidized thioredoxin ⇌ NADP+ + Reduced thioredoxin  (cytoplasm)
   Genes: ERR2221167.contigs.RAST.CDS.1146 or ERR2221167.contigs.RAST.CDS.1529
Subsystem: Sulfur metabolism

1. tartronate semialdehyde reductase irreversible
   2-Hydroxy-3-oxopropanoate + H+ + NADH → D-glycerate + NAD+  (cytoplasm)
   Genes: ERR2221167.contigs.RAST.CDS.1228
2. tartronate semialdehyde reductase, NADP, EC 1.1.1.60
   2-Hydroxy-3-oxopropanoate + H+ + NADPH ⇌ D-glycerate + NADP+  (cytoplasm)
   Genes: ERR2221167.contigs.RAST.CDS.1228
Subsystem: Glyoxylate and dicarboxylate metabolism